Organism: Saccharomyces cerevisiae
Category: Metabolite Pathway / Metabolic

## Reactions and transport
1. Hydrogen Ion + Glycerone phosphate + NADPH => NADP + Glycerol 3-phosphate
2. (2E)-Hexadecenoyl-CoA + Glycerol 3-phosphate => Coenzyme A + 1-palmitoylglycerol 3-phosphate; enzyme: Glycerol-3-phosphate O-acyltransferase (GPT2, SCT1)
3. Palmityl-CoA + 1-palmitoylglycerol 3-phosphate => Coenzyme A + PA(12:0/16:1(11Z)); enzyme: oleoyl-CoA: lysophosphatidate acyltransferase (LOA1, ALE1, TGL4, SLC1, TGL5)
4. Transport: PA(12:0/16:1(11Z)) [Mitochondrial Outer Membrane] => PA(12:0/16:1(11Z)) [Inner Membrane]; transporter: Ups1/Mdm35p heterodimer (UPS1, MDM35)
5. Transport: PA(12:0/16:1(11Z)) [Endoplasmic Reticulum] => PA(12:0/16:1(11Z)) [Mitochondrial Outer Membrane]; transporter: ERMES COMPLEX (MMM1, MDM12, MDM10, MDM34)
6. Cytidine triphosphate + Hydrogen Ion + PA(12:0/16:1(11Z)) => Pyrophosphate + CDP-DG(12:0/16:1(11Z)); enzyme: Phosphatidate cytidylyltransferase (CDS1, TAM41); EC 2.7.7.41
7. Glycerol 3-phosphate + CDP-DG(12:0/16:1(11Z)) => Cytidine monophosphate + PGP(16:0/16:0) + Hydrogen Ion; enzyme: CDP-diacylglycerol--glycerol-3-phosphate 3-phosphatidyltransferase (PGS1); EC 2.7.8.5
8. Water + PGP(16:0/16:0) => PG(16:0/16:0) + Phosphate; enzyme: Phosphatidylglycerophosphatase GEP4, mitochondrial (GEP4); EC 3.1.3.27
9. CDP-DG(16:1(11Z)/26:1(9Z)) + PG(16:0/16:0) => Cytidine monophosphate + CL(12:0/16:1(11Z)/16:1(11Z)/26:1(9Z)) + Hydrogen Ion; enzyme: Cardiolipin synthase (CMP-forming) (CRD1); EC 2.7.8.41
10. CL(12:0/16:1(11Z)/16:1(11Z)/26:1(9Z)) => CL(12:0/16:1(11Z)/16:1(11Z)/26:1(9Z)) (the change is not specified)
11. CL(12:0/16:1(11Z)/16:1(11Z)/26:1(9Z)) => 1-MLCL(0:0/16:0/16:0/16:0); enzyme: lipase Cldp1 (CENPK1137D_3078)
12. 1-MLCL(0:0/16:0/16:0/16:0) => 2-MLCL(16:0/16:0/16:0/0:0)
13. 2-MLCL(16:0/16:0/16:0/0:0) => 2-MLCL(16:0/16:0/16:0/0:0) (the change is not specified)
14. 2-MLCL(16:0/16:0/16:0/0:0) => CL(12:0/16:1(11Z)/16:1(11Z)/26:1(9Z)); enzyme: transacylase Taz1p (CENPK1137D_1833)

## Proteins
Glycerol-3-phosphate O-acyltransferase 2 (GPT2, P36148); Glycerol-3-phosphate O-acyltransferase 1 (SCT1, P32784); acyl-CoA:lyso-phospholipid acyltransferase (ALE1, Q08548); Probable 1-acyl-sn-glycerol-3-phosphate acyltransferase (SLC1, P33333); Lipase 4 (TGL4, P36165); Lysophosphatidic acid:oleoyl-CoA acyltransferase 1 (LOA1, Q06508); Lipase 5 (TGL5, Q12043); CDP-diacylglycerol--glycerol-3-phosphate 3-phosphatidyltransferase (PGS1, P25578); Phosphatidate cytidylyltransferase, mitochondrial (TAM41, P53230); Phosphatidylglycerophosphatase GEP4, mitochondrial (GEP4, P38812); Protein UPS1, mitochondrial (UPS1, Q05776); Mitochondrial distribution and morphology protein 34 (MDM34, P53083); Phosphatidate cytidylyltransferase (CDS1, P38221); Mitochondrial distribution and morphology protein 35 (MDM35, O60200); Maintenance of mitochondrial morphology protein 1 (MMM1, P41800); Mitochondrial distribution and morphology protein 10 (MDM10, P18409); Mitochondrial distribution and morphology protein 12 (MDM12, Q92328); Cardiolipin synthase (CMP-forming) (CRD1, Q07560); lipase Cldp1 (CENPK1137D_3078, N1P9W4); transacylase Taz1p (CENPK1137D_1833, N1NWI7)

## Metabolites
(2E)-Hexadecenoyl-CoA; 1-MLCL(0:0/16:0/16:0/16:0); 1-palmitoylglycerol 3-phosphate; 2-MLCL(16:0/16:0/16:0/0:0); CDP-DG(12:0/16:1(11Z)); CDP-DG(16:1(11Z)/26:1(9Z)); CL(12:0/16:1(11Z)/16:1(11Z)/26:1(9Z)); Coenzyme A; Cytidine monophosphate; Cytidine triphosphate; Glycerol 3-phosphate; Glycerone phosphate; Hydrogen Ion; NADP; NADPH; PA(12:0/16:1(11Z)); PG(16:0/16:0); PGP(16:0/16:0); Palmityl-CoA; Phosphate; Pyrophosphate; Water

## Description
The biosynthesis of cardiolipin (CL) begins in the endoplasmic reticulum. Glycerone phosphate interacts with an NADPH resulting in the release of NADP and glycerol 3-phosphate. Glycerol 3-phosphate reacts with glycerol-3-phosphate O-acyltransferase resulting in the release of 1-acyl-sn-glycerol 3-phosphate (lysophosphatidic acid or LysoPA). The resulting compound reacts with an acyl-CoA via lysophosphatidate acyltransferase, resulting in the release of a phosphatidic acid (PA or 1,2-diacyl-sn-glycerol 3-phosphate). Phosphatidic acid is transported to the mitochondrial outer membrane. Once in, it gets transported into the mitochondrial inner membrane. The phosphatidic acid reacts with cytidine triphosphate through a phosphatidate cytidyltransferase resulting in the release of a CDP-diacylglycerol (CDP-DG). The resulting compound reacts with a glycerol 3-phosphate through a CDP-diacylglycerol-glycerol-3-phosphate 3-phosphatidyltransferase resulting in the release of cytidine monophosphate and phosphatidylglycerophosphate (PGP). PGP reacts with phosphatidylglycerophosphatase GEP4 resulting in the release of phosphatidylglycerol (PG). PG reacts with a CDP-DG through a cardiolipin synthase resulting in the release of CL and cytidine monophosphate. Cardiolipin remodelling begins with the removal of an acyl chain to form 1-monolysocardiolipin (1-MLCL) via the lipase Cld1p. This is followed by the enzyme Taz1p transferring an acyl chain from a phospholipid (e.g. phosphatidylcholine) to reform cardiolipin.

## References
PMID 8196651, PMID 7961476, PMID 15210723, PMID 7476212, PMID 8789261, PMID 9169874, PMID 11544256, PMID 8196765, PMID 24374639, PMID 7608137, PMID 1332308, PMID 8972579, PMID 8203164

Pathway: Cardiolipin Biosynthesis CL(12:0/16:1(11Z)/16:1(11Z)/26:1(9Z)) (SMP0006506, PW007304)